Nicotinate and nicotinamide metabolism - Streptococcus thermophilus ASCC 1275
KEGG pathway sthe00760
Organism: Streptococcus thermophilus ASCC 1275 (Prokaryotes > Bacteria > Bacilli > Streptococcus)
Projected from a reference pathway through KEGG orthologs, so not all of it need apply to this organism.
Only part of this genome's gene assignments is listed here.
Class: Metabolism > Metabolism of cofactors and vitamins

Reactions
- Nicotinate D-ribonucleotide <=> Deamino-NAD+. ATP + Nicotinate D-ribonucleotide <=> Diphosphate + Deamino-NAD+ (R03005, EC 2.7.7.1, 2.7.7.18). Catalysed by nicotinate-nucleotide adenylyltransferase: nadD (T303_08930); HTH-type transcriptional regulator, transcriptional repressor of NAD biosynthesis genes: T303_03255.
- Deamino-NAD+ => NAD+. ATP + Deamino-NAD+ + Ammonia <=> AMP + Diphosphate + NAD+ (R00189, EC 6.3.1.5). Catalysed by NAD+ synthase: nadE (T303_02335).
- Nicotinate D-ribonucleotide <=> Nicotinate. Nicotinate D-ribonucleotide + Diphosphate + ADP + Orthophosphate <=> Nicotinate + 5-Phospho-alpha-D-ribose 1-diphosphate + ATP + H2O + H+ (R01724, EC 6.3.4.21). Catalysed by nicotinate phosphoribosyltransferase: T303_02330.
- Nicotinate D-ribonucleotide => Nicotinate D-ribonucleoside. Nicotinate D-ribonucleotide + H2O <=> Nicotinate D-ribonucleoside + Orthophosphate (R03346, EC 3.1.3.5). Catalysed by 5'-nucleotidase / UDP-sugar diphosphatase: T303_05935.
- Nicotinate D-ribonucleoside <=> Nicotinate. Nicotinate D-ribonucleoside + Orthophosphate <=> Nicotinate + alpha-D-Ribose 1-phosphate + H+ (R02295, EC 2.4.2.1). Catalysed by purine-nucleoside phosphorylase: T303_06445; purine-nucleoside phosphorylase: T303_06430.
- Nicotinamide D-ribonucleotide <=> NAD+. ATP + Nicotinamide D-ribonucleotide <=> Diphosphate + NAD+ (R00137, EC 2.7.7.1, 2.7.7.18). Catalysed by nicotinate-nucleotide adenylyltransferase: nadD; HTH-type transcriptional regulator, transcriptional repressor of NAD biosynthesis genes: T303_03255.
- NAD+ => NADP+. ATP + NAD+ <=> ADP + NADP+ (R00104, EC 2.7.1.23). Catalysed by NAD+ kinase: T303_08150.
- Nicotinamide D-ribonucleotide => Nicotinamide-beta-riboside. Nicotinamide D-ribonucleotide + H2O <=> Nicotinamide-beta-riboside + Orthophosphate (R02323, EC 3.1.3.5). Catalysed by 5'-nucleotidase / UDP-sugar diphosphatase: T303_05935.
- Nicotinamide-beta-riboside <=> Nicotinamide. Nicotinamide-beta-riboside + Orthophosphate <=> Nicotinamide + alpha-D-Ribose 1-phosphate (R02294, EC 2.4.2.1). Catalysed by purine-nucleoside phosphorylase: T303_06445; purine-nucleoside phosphorylase: T303_06430.
- Nicotinamide-beta-riboside => Nicotinamide D-ribonucleotide. ATP + Nicotinamide-beta-riboside <=> ADP + Nicotinamide D-ribonucleotide (R02324, EC 2.7.1.22). Catalysed by HTH-type transcriptional regulator, transcriptional repressor of NAD biosynthesis genes: T303_03255.
